Pathway: Metabolic pathways - Spathaspora passalidarum (part 3 of 9)
KEGG pathway spaa01100
Organism: Spathaspora passalidarum (Eukaryotes > Fungi > Ascomycetes > Pichiomycetes)
The steps and any description are KEGG's general ones. This genome's genes are matched to them by orthology.

## De novo pyrimidine biosynthesis, glutamine (+ PRPP) => UMP (module M00051, complete in this genome)
Step 2: Carbamoyl phosphate <=> N-Carbamoyl-L-aspartate. Carbamoyl phosphate + L-Aspartate <=> Orthophosphate + N-Carbamoyl-L-aspartate (R01397, EC 2.1.3.2). Catalysed by carbamoyl-phosphate synthase / aspartate carbamoyltransferase: SPAPADRAFT_49095.
Step 3: N-Carbamoyl-L-aspartate <=> (S)-Dihydroorotate. (S)-Dihydroorotate + H2O <=> N-Carbamoyl-L-aspartate (R01993, EC 3.5.2.3). Catalysed by dihydroorotase: SPAPADRAFT_61178.
Step 4: (S)-Dihydroorotate <=> Orotate. (S)-Dihydroorotate + Quinone <=> Orotate + Hydroquinone (R01868, EC 1.3.5.2). Catalysed by dihydroorotate dehydrogenase: URA1 (SPAPADRAFT_72880).
Step 5: Orotate + 5-Phospho-alpha-D-ribose 1-diphosphate <=> Orotidine 5'-phosphate. Orotidine 5'-phosphate + Diphosphate <=> Orotate + 5-Phospho-alpha-D-ribose 1-diphosphate (R01870, EC 2.4.2.10). Catalysed by orotate phosphoribosyltransferase: SPAPADRAFT_133382.
Step 6: Orotidine 5'-phosphate <=> UMP. Orotidine 5'-phosphate <=> UMP + CO2 (R00965, EC 4.1.1.23). Catalysed by orotidine-5'-phosphate decarboxylase: PYRF (SPAPADRAFT_141355).

## Glyoxylate cycle (module M00012, complete in this genome)
Step 1: Acetyl-CoA + Oxaloacetate <=> Citrate. Reaction R00351 (SPAPADRAFT_59731), as in step 1 of module M00009.
Step 2: Citrate <=> cis-Aconitate. Reaction R01325 (SPAPADRAFT_54213), as in step 2 of module M00009.
Step 3: cis-Aconitate <=> Isocitrate. Reaction R01900 (SPAPADRAFT_54213), as in step 2 of module M00009.
Step 4: Isocitrate <=> Glyoxylate. Isocitrate <=> Succinate + Glyoxylate (R00479, EC 4.1.3.1). Catalysed by isocitrate/methylisocitrate lyase: ICL1 (SPAPADRAFT_58160).
Step 5: Acetyl-CoA + Glyoxylate <=> (S)-Malate. (S)-Malate + CoA <=> Acetyl-CoA + H2O + Glyoxylate (R00472, EC 2.3.3.9). Catalysed by malate synthase: MLS1 (SPAPADRAFT_139829), SPAPADRAFT_59277.
Step 6: (S)-Malate <=> Oxaloacetate. Reaction R00342 (SPAPADRAFT_58279, SPAPADRAFT_59988, SPAPADRAFT_60080), as in step 10 of module M00009.

## Malonate semialdehyde pathway, propanoyl-CoA => acetyl-CoA (module M00013, complete in this genome)
Step 1: Propanoyl-CoA <=> Propenoyl-CoA. Propanoyl-CoA + Oxygen <=> Propenoyl-CoA + Hydrogen peroxide (R12356, EC 1.3.3.6). Catalysed by acyl-CoA oxidase: SPAPADRAFT_154610, SPAPADRAFT_62009.
Step 2: Propenoyl-CoA <=> 3-Hydroxypropionyl-CoA. 3-Hydroxypropionyl-CoA <=> Propenoyl-CoA + H2O (R03045, EC 4.2.1.-). Catalysed by multifunctional beta-oxidation protein: SPAPADRAFT_51338.
Step 3: 3-Hydroxypropionyl-CoA <=> 3-Hydroxypropanoate. 3-Hydroxypropanoate + CoA <=> 3-Hydroxypropionyl-CoA + H2O (R03158, EC 3.1.2.4). Catalysed by 3-hydroxyisobutyryl-CoA hydrolase: SPAPADRAFT_58073.
Step 4: 3-Hydroxypropanoate <=> 3-Oxopropanoate. 3-Hydroxypropanoate + NAD+ <=> 3-Oxopropanoate + NADH + H+ (R01608, EC 1.1.1.59). Catalysed by 3-hydroxyisobutyrate/3-hydroxypropionate dehydrogenase: SPAPADRAFT_63316.
Step 5: 3-Oxopropanoate <=> Acetyl-CoA. 3-Oxopropanoate + CoA + NAD+ <=> Acetyl-CoA + CO2 + NADH + H+ (R00705, EC 1.2.1.18, 1.2.1.27). Catalysed by malonate-semialdehyde dehydrogenase (acetylating) / methylmalonate-semialdehyde dehydrogenase: SPAPADRAFT_58899. Alternatively: 3-Oxopropanoate + CoA + NADP+ <=> Acetyl-CoA + CO2 + NADPH + H+ (R00706, EC 1.2.1.18). Catalysed by malonate-semialdehyde dehydrogenase (acetylating) / methylmalonate-semialdehyde dehydrogenase: SPAPADRAFT_58899.

## Pyrimidine deoxyribonucleotide biosynthesis, UDP => dTTP (module M00938, complete in this genome)
Step 1: UDP <=> dUDP. Reaction R02018 (SPAPADRAFT_49208, SPAPADRAFT_60812, SPAPADRAFT_50323), as in step 7 of module M00053.
Step 2: dUDP <=> dUTP. Reaction R02331 (SPAPADRAFT_61337), as in step 8 of module M00053.
Step 3: dUTP <=> dUMP. dUTP + H2O <=> dUMP + Diphosphate (R02100, EC 3.6.1.23). Catalysed by dUTP diphosphatase: SPAPADRAFT_57766.
Step 4: dUMP <=> dTMP. dUMP + 5,10-Methylenetetrahydrofolate <=> Dihydrofolate + dTMP (R02101, EC 2.1.1.45). Catalysed by thymidylate synthase: SPAPADRAFT_60649.
Step 5: dTMP <=> dTDP. ATP + dTMP <=> ADP + dTDP (R02094, EC 2.7.4.9). Catalysed by dTMP kinase: SPAPADRAFT_138291.
Step 6: dTDP <=> dTTP. ATP + dTDP <=> ADP + dTTP (R02093, EC 2.7.4.6). Catalysed by nucleoside-diphosphate kinase: SPAPADRAFT_61337.

## Ornithine biosynthesis, glutamate => ornithine (module M00028, complete in this genome)
Step 1: L-Glutamate <=> N-Acetyl-L-glutamate. Acetyl-CoA + L-Glutamate <=> CoA + N-Acetyl-L-glutamate (R00259, EC 2.3.1.1). Catalysed by amino-acid N-acetyltransferase: SPAPADRAFT_132397; glutamate N-acetyltransferase / amino-acid N-acetyltransferase: SPAPADRAFT_63788.
Step 2: N-Acetyl-L-glutamate <=> N-Acetyl-L-glutamate 5-phosphate. ATP + N-Acetyl-L-glutamate <=> ADP + N-Acetyl-L-glutamate 5-phosphate (R02649, EC 2.7.2.8). Catalysed by N-acetyl-gamma-glutamyl-phosphate reductase / acetylglutamate kinase: SPAPADRAFT_56893.
Step 3: N-Acetyl-L-glutamate 5-phosphate <=> N-Acetyl-L-glutamate 5-semialdehyde. N-Acetyl-L-glutamate 5-semialdehyde + Orthophosphate + NADP+ <=> N-Acetyl-L-glutamate 5-phosphate + NADPH + H+ (R03443, EC 1.2.1.38). Catalysed by N-acetyl-gamma-glutamyl-phosphate reductase / acetylglutamate kinase: SPAPADRAFT_56893.
Step 4: N-Acetyl-L-glutamate 5-semialdehyde <=> N-Acetylornithine. N-Acetylornithine + 2-Oxoglutarate <=> N-Acetyl-L-glutamate 5-semialdehyde + L-Glutamate (R02283, EC 2.6.1.11). Catalysed by acetylornithine aminotransferase: SPAPADRAFT_58877.
Step 5: N-Acetylornithine <=> L-Ornithine. N-Acetylornithine + L-Glutamate <=> L-Ornithine + N-Acetyl-L-glutamate (R02282, EC 2.3.1.35). Catalysed by glutamate N-acetyltransferase / amino-acid N-acetyltransferase: SPAPADRAFT_63788.

## Guanine ribonucleotide biosynthesis, IMP => GDP,GTP (module M00050, complete in this genome)
Step 1: IMP <=> Xanthosine 5'-phosphate. IMP + NAD+ + H2O <=> Xanthosine 5'-phosphate + NADH + H+ (R01130, EC 1.1.1.205). Catalysed by IMP dehydrogenase: SPAPADRAFT_60410.
Step 2: Xanthosine 5'-phosphate <=> GMP. ATP + Xanthosine 5'-phosphate + Ammonia <=> AMP + Diphosphate + GMP (R01230, EC 6.3.5.2). Catalysed by GMP synthase (glutamine-hydrolysing): SPAPADRAFT_62912. Alternatively: ATP + Xanthosine 5'-phosphate + L-Glutamine + H2O <=> AMP + Diphosphate + GMP + L-Glutamate (R01231, EC 6.3.5.2). Catalysed by GMP synthase (glutamine-hydrolysing): SPAPADRAFT_62912.
Step 3: GMP <=> GDP. ATP + GMP <=> ADP + GDP (R00332, EC 2.7.4.8). Catalysed by guanylate kinase: SPAPADRAFT_50797.
Step 4: GDP <=> GTP. ATP + GDP <=> ADP + GTP (R00330, EC 2.7.4.6). Catalysed by nucleoside-diphosphate kinase: SPAPADRAFT_61337.

## Pyrimidine ribonucleotide biosynthesis, UMP => UDP/UTP,CDP/CTP (module M00052, complete in this genome)
Step 1: UMP <=> UDP. ATP + UMP <=> ADP + UDP (R00158, EC 2.7.4.14). Catalysed by UMP-CMP kinase: SPAPADRAFT_58167.
Step 2: UDP <=> UTP. ATP + UDP <=> ADP + UTP (R00156, EC 2.7.4.6). Catalysed by nucleoside-diphosphate kinase: SPAPADRAFT_61337.
Step 3: UTP <=> CTP. ATP + UTP + Ammonia <=> ADP + Orthophosphate + CTP (R00571, EC 6.3.4.2). Catalysed by CTP synthase: SPAPADRAFT_62950. Alternatively: ATP + UTP + L-Glutamine + H2O <=> ADP + Orthophosphate + CTP + L-Glutamate (R00573, EC 6.3.4.2). Catalysed by CTP synthase: SPAPADRAFT_62950.
Step 4: CTP <=> CDP. ATP + CDP <=> ADP + CTP (R00570, EC 2.7.4.6). Catalysed by nucleoside-diphosphate kinase: SPAPADRAFT_61337.

## C1-unit interconversion, eukaryotes (module M00141, complete in this genome)
Step 1: Tetrahydrofolate <=> 5,10-Methylenetetrahydrofolate. 5,10-Methylenetetrahydrofolate + Glycine + H2O <=> Tetrahydrofolate + L-Serine (R00945, EC 2.1.2.1). Catalysed by glycine hydroxymethyltransferase: SPAPADRAFT_63436, SPAPADRAFT_63507.
Step 2: 5,10-Methylenetetrahydrofolate <=> 5,10-Methenyltetrahydrofolate. 5,10-Methylenetetrahydrofolate + NADP+ <=> 5,10-Methenyltetrahydrofolate + NADPH (R01220, EC 1.5.1.5). Catalysed by methylenetetrahydrofolate dehydrogenase (NADP+) / methenyltetrahydrofolate cyclohydrolase / formyltetrahydrofolate synthetase: ADE3 (SPAPADRAFT_134523), SPAPADRAFT_49629. Alternatively: 5,10-Methylenetetrahydrofolate + NAD+ <=> 5,10-Methenyltetrahydrofolate + NADH (R01218, EC 1.5.1.15). Catalysed by methylenetetrahydrofolate dehydrogenase (NAD+): SPAPADRAFT_58844.
Step 3: 5,10-Methenyltetrahydrofolate <=> 10-Formyltetrahydrofolate. 5,10-Methenyltetrahydrofolate + H2O <=> 10-Formyltetrahydrofolate + H+ (R01655, EC 3.5.4.9). Catalysed by methylenetetrahydrofolate dehydrogenase (NADP+) / methenyltetrahydrofolate cyclohydrolase / formyltetrahydrofolate synthetase: ADE3, SPAPADRAFT_49629.
Step 4: 10-Formyltetrahydrofolate <=> Tetrahydrofolate. Tetrahydrofolate + Formate + ATP <=> ADP + Orthophosphate + 10-Formyltetrahydrofolate (R00943, EC 6.3.4.3). Catalysed by methylenetetrahydrofolate dehydrogenase (NADP+) / methenyltetrahydrofolate cyclohydrolase / formyltetrahydrofolate synthetase: ADE3, SPAPADRAFT_49629.

## Coenzyme A biosynthesis, pantothenate => CoA (module M00120, complete in this genome)
Step 1: Pantothenate <=> D-4'-Phosphopantothenate. ATP + Pantothenate <=> ADP + D-4'-Phosphopantothenate (R03018, EC 2.7.1.33). Catalysed by type II pantothenate kinase: SPAPADRAFT_63364.
Step 2: D-4'-Phosphopantothenate <=> (R)-4'-Phosphopantothenoyl-L-cysteine. ATP + D-4'-Phosphopantothenate + L-Cysteine <=> AMP + Diphosphate + (R)-4'-Phosphopantothenoyl-L-cysteine (R04230, EC 6.3.2.51). Catalysed by phosphopantothenate---cysteine ligase (ATP): SPAPADRAFT_140523.
Step 3: (R)-4'-Phosphopantothenoyl-L-cysteine <=> Pantetheine 4'-phosphate. (R)-4'-Phosphopantothenoyl-L-cysteine <=> Pantetheine 4'-phosphate + CO2 (R03269, EC 4.1.1.36). Catalysed by phosphopantothenoylcysteine decarboxylase: SPAPADRAFT_47748, SPAPADRAFT_59958.
Step 4: Pantetheine 4'-phosphate <=> Dephospho-CoA. ATP + Pantetheine 4'-phosphate <=> Diphosphate + Dephospho-CoA (R03035, EC 2.7.7.3). Catalysed by pantetheine-phosphate adenylyltransferase: SPAPADRAFT_54772.
Step 5: Dephospho-CoA <=> CoA. ATP + Dephospho-CoA <=> ADP + CoA (R00130, EC 2.7.1.24). Catalysed by dephospho-CoA kinase: SPAPADRAFT_142544.

## GABA (gamma-Aminobutyrate) shunt (module M00027, complete in this genome)
Step 1: L-Glutamate <=> 4-Aminobutanoate. L-Glutamate <=> 4-Aminobutanoate + CO2 (R00261, EC 4.1.1.15). Catalysed by glutamate decarboxylase: SPAPADRAFT_61506, SPAPADRAFT_61865.
Step 2: 4-Aminobutanoate <=> Succinate semialdehyde. 4-Aminobutanoate + 2-Oxoglutarate <=> Succinate semialdehyde + L-Glutamate (R01648, EC 2.6.1.19). Catalysed by 4-aminobutyrate aminotransferase / (S)-3-amino-2-methylpropionate transaminase: SPAPADRAFT_60754, SPAPADRAFT_60855.
Step 3: Succinate semialdehyde <=> Succinate. Succinate semialdehyde + NAD+ + H2O <=> Succinate + NADH + H+ (R00713, EC 1.2.1.16). Catalysed by succinate-semialdehyde dehydrogenase / glutarate-semialdehyde dehydrogenase: SPAPADRAFT_58029, SPAPADRAFT_62254. Alternatively: Succinate semialdehyde + NADP+ + H2O <=> Succinate + NADPH + H+ (R00714, EC 1.2.1.16, 1.2.1.79). Catalysed by succinate-semialdehyde dehydrogenase / glutarate-semialdehyde dehydrogenase: SPAPADRAFT_58029, SPAPADRAFT_62254.

## Adenine ribonucleotide biosynthesis, IMP => ADP,ATP (module M00049, complete in this genome)
Step 1: IMP <=> N6-(1,2-Dicarboxyethyl)-AMP. GTP + IMP + L-Aspartate <=> GDP + Orthophosphate + N6-(1,2-Dicarboxyethyl)-AMP (R01135, EC 6.3.4.4). Catalysed by adenylosuccinate synthase: SPAPADRAFT_61399.
Step 2: N6-(1,2-Dicarboxyethyl)-AMP <=> AMP. N6-(1,2-Dicarboxyethyl)-AMP <=> Fumarate + AMP (R01083, EC 4.3.2.2). Catalysed by adenylosuccinate lyase: SPAPADRAFT_59478.
Step 3: AMP => ADP. ATP + AMP <=> 2 ADP (R00127, EC 2.7.4.3). Catalysed by adenylate kinase: SPAPADRAFT_57198; adenylate kinase: SPAPADRAFT_57692. Alternatively: Nucleoside triphosphate + AMP <=> NDP + ADP (R00333, EC 2.7.4.10). Catalysed by nucleoside-triphosphate--adenylate kinase: SPAPADRAFT_144535.
Step 4: ADP <=> ATP. ATP + NDP <=> ADP + Nucleoside triphosphate (R00331, EC 2.7.4.6). Catalysed by nucleoside-diphosphate kinase: SPAPADRAFT_61337.

## Assimilatory sulfate reduction, sulfate => H2S (module M00176, complete in this genome)
Step 1: Sulfate <=> Adenylyl sulfate. ATP + Sulfate <=> Diphosphate + Adenylyl sulfate (R00529, EC 2.7.7.4). Catalysed by sulfate adenylyltransferase: SPAPADRAFT_61655.
Step 2: Adenylyl sulfate <=> 3'-Phosphoadenylyl sulfate. ATP + Adenylyl sulfate <=> ADP + 3'-Phosphoadenylyl sulfate (R00509, EC 2.7.1.25). Catalysed by adenylylsulfate kinase: SPAPADRAFT_61056.
Step 3: 3'-Phosphoadenylyl sulfate <=> Sulfite. Thioredoxin + 3'-Phosphoadenylyl sulfate <=> Thioredoxin disulfide + Sulfite + Adenosine 3',5'-bisphosphate (R02021, EC 1.8.4.8). Catalysed by phosphoadenosine phosphosulfate reductase: SPAPADRAFT_59020.
Step 4: Sulfite <=> Hydrogen sulfide. Hydrogen sulfide + 3 NADP+ + 3 H2O <=> Sulfite + 3 NADPH + 3 H+ (R00858, EC 1.8.1.2). Catalysed by sulfite reductase (NADPH) flavoprotein alpha-component: SPAPADRAFT_136605; sulfite reductase (NADPH) hemoprotein beta-component: SPAPADRAFT_66085.

## Glycine cleavage system (module M00621, complete in this genome)
Step 1: Glycine + Lipoylprotein <=> [Protein]-S8-aminomethyldihydrolipoyllysine + CO2 (R03425, EC 1.4.4.2). Catalysed by glycine cleavage system P protein (glycine dehydrogenase): SPAPADRAFT_142446.
Step 2: [Protein]-S8-aminomethyldihydrolipoyllysine + Tetrahydrofolate <=> Dihydrolipoylprotein + 5,10-Methylenetetrahydrofolate + Ammonia (R04125, EC 2.1.2.10). Catalysed by glycine cleavage system T protein (aminomethyltransferase): SPAPADRAFT_63281.
Step 3: Dihydrolipoylprotein <=> Lipoylprotein. Dihydrolipoylprotein + NAD+ <=> Lipoylprotein + NADH + H+ (R03815, EC 1.8.1.4). Catalysed by dihydrolipoyl dehydrogenase: SPAPADRAFT_59335.
Step 4: From the substrate of step 2: Glycine + Tetrahydrofolate <=> Ammonia + 5,10-Methylenetetrahydrofolate. Glycine + Tetrahydrofolate + NAD+ <=> 5,10-Methylenetetrahydrofolate + Ammonia + CO2 + NADH + H+ (R01221, EC 1.4.1.27). Catalysed by glycine cleavage system P protein (glycine dehydrogenase): SPAPADRAFT_142446; dihydrolipoyl dehydrogenase: SPAPADRAFT_59335; glycine cleavage system T protein (aminomethyltransferase): SPAPADRAFT_63281; glycine cleavage system H protein: SPAPADRAFT_61661.

## Galactose degradation, Leloir pathway, galactose => alpha-D-glucose-1P (module M00632, complete in this genome)
Step 1: D-Galactose <=> alpha-D-Galactose (R10619, EC 5.1.3.3). Catalysed by aldose 1-epimerase: GAL10 (SPAPADRAFT_57928).
Step 2: alpha-D-Galactose <=> alpha-D-Galactose 1-phosphate. ATP + alpha-D-Galactose <=> ADP + alpha-D-Galactose 1-phosphate (R01092, EC 2.7.1.6). Catalysed by galactokinase: GAL1 (SPAPADRAFT_57927).
Step 3: alpha-D-Galactose 1-phosphate + UDP-glucose <=> UDP-alpha-D-galactose + D-Glucose 1-phosphate. UDP-glucose + alpha-D-Galactose 1-phosphate <=> D-Glucose 1-phosphate + UDP-alpha-D-galactose (R00955, EC 2.7.7.12). Catalysed by UDPglucose--hexose-1-phosphate uridylyltransferase: GAL7 (SPAPADRAFT_57930).
Step 4: UDP-alpha-D-galactose <=> UDP-glucose. UDP-glucose <=> UDP-alpha-D-galactose (R00291, EC 5.1.3.2). Catalysed by UDP-glucose 4-epimerase: GAL10.

## Leucine biosynthesis, 2-oxoisovalerate => 2-oxoisocaproate (module M00432, complete in this genome)
Step 1: 3-Methyl-2-oxobutanoic acid + Acetyl-CoA <=> alpha-Isopropylmalate. alpha-Isopropylmalate + CoA <=> Acetyl-CoA + 3-Methyl-2-oxobutanoic acid + H2O (R01213, EC 2.3.3.13). Catalysed by 2-isopropylmalate synthase: LEU4 (SPAPADRAFT_57675), LEU6 (SPAPADRAFT_60164).
Step 2: alpha-Isopropylmalate => (2R,3S)-3-Isopropylmalate. alpha-Isopropylmalate <=> 2-Isopropylmaleate + H2O (R03968, EC 4.2.1.33). Catalysed by 3-isopropylmalate dehydratase: SPAPADRAFT_134446. Then: (2R,3S)-3-Isopropylmalate <=> 2-Isopropylmaleate + H2O (R04001, EC 4.2.1.33). Catalysed by 3-isopropylmalate dehydratase: SPAPADRAFT_134446.
Step 3: (2R,3S)-3-Isopropylmalate <=> 4-Methyl-2-oxopentanoate. (2R,3S)-3-Isopropylmalate + NAD+ <=> (2S)-2-Isopropyl-3-oxosuccinate + NADH + H+ (R04426, EC 1.1.1.85). Catalysed by 3-isopropylmalate dehydrogenase: SPAPADRAFT_63812. Then: 4-Methyl-2-oxopentanoate + CO2 <=> (2S)-2-Isopropyl-3-oxosuccinate (R01652). Non-enzymatic.

## Fatty acid biosynthesis, initiation (module M00082, complete in this genome)
Step 1: Acetyl-CoA <=> Malonyl-CoA. ATP + Acetyl-CoA + HCO3- <=> ADP + Orthophosphate + Malonyl-CoA (R00742, EC 6.4.1.2). Catalysed by acetyl-CoA carboxylase / biotin carboxylase 1: SPAPADRAFT_134536.
Step 2: Malonyl-CoA <=> Malonyl-[acyl-carrier protein]. Malonyl-CoA + Acyl-carrier protein <=> CoA + Malonyl-[acyl-carrier protein] (R01626, EC 2.3.1.39, 2.3.1.86). Catalysed by [acyl-carrier-protein] S-malonyltransferase: SPAPADRAFT_59550; fatty acid synthase subunit beta, fungi type: SPAPADRAFT_138494.
Step 3: From the substrate of step 1: Acetyl-CoA <=> Acetyl-[acyl-carrier protein]. Acetyl-CoA + Acyl-carrier protein <=> CoA + Acetyl-[acyl-carrier protein] (R01624, EC 2.3.1.86). Catalysed by fatty acid synthase subunit beta, fungi type: SPAPADRAFT_138494.
Step 4: Acetyl-[acyl-carrier protein] + Malonyl-[acyl-carrier protein] <=> Acetoacetyl-[acp]. Reaction R04355 (FAS2, SPAPADRAFT_61968), as in step 1 of module M00083.

## Ceramide biosynthesis (module M00094, complete in this genome)
Step 1: Palmitoyl-CoA + L-Serine <=> 3-Dehydrosphinganine. Palmitoyl-CoA + L-Serine <=> 3-Dehydrosphinganine + CoA + CO2 (R01281, EC 2.3.1.50). Catalysed by serine palmitoyltransferase: SPAPADRAFT_59307, SPAPADRAFT_72021.
Step 2: 3-Dehydrosphinganine <=> Sphinganine. Sphinganine + NADP+ <=> 3-Dehydrosphinganine + NADPH + H+ (R02978, EC 1.1.1.102). Catalysed by 3-dehydrosphinganine reductase: SPAPADRAFT_59342.
Step 3: Sphinganine <=> Dihydroceramide. Acyl-CoA + Sphinganine <=> CoA + Dihydroceramide (R06517, EC 2.3.1.297). Catalysed by very-long-chain ceramide synthase: SPAPADRAFT_59943, SPAPADRAFT_62293.
Step 4: Dihydroceramide <=> N-Acylsphingosine. Dihydroceramide + 2 Ferrocytochrome b5 + Oxygen + 2 H+ <=> N-Acylsphingosine + 2 Ferricytochrome b5 + 2 H2O (R06519, EC 1.14.19.17). Catalysed by sphingolipid 4-desaturase/C4-monooxygenase: SPAPADRAFT_52340.

## UDP-GlcNAc biosynthesis, eukaryotes, Fru-6P => UDP-GlcNAc (module M00892, complete in this genome)
Step 1: D-Fructose 6-phosphate <=> D-Glucosamine 6-phosphate. L-Glutamine + D-Fructose 6-phosphate <=> L-Glutamate + D-Glucosamine 6-phosphate (R00768, EC 2.6.1.16). Catalysed by glutamine---fructose-6-phosphate transaminase (isomerizing): SPAPADRAFT_72275.
Step 2: D-Glucosamine 6-phosphate <=> N-Acetyl-D-glucosamine 6-phosphate. Acetyl-CoA + D-Glucosamine 6-phosphate <=> CoA + N-Acetyl-D-glucosamine 6-phosphate (R02058, EC 2.3.1.4). Catalysed by glucosamine-phosphate N-acetyltransferase: SPAPADRAFT_60539.
Step 3: N-Acetyl-D-glucosamine 6-phosphate <=> N-Acetyl-alpha-D-glucosamine 1-phosphate (R08193, EC 5.4.2.3). Catalysed by phosphoacetylglucosamine mutase: SPAPADRAFT_61667.
Step 4: N-Acetyl-alpha-D-glucosamine 1-phosphate <=> UDP-N-acetyl-alpha-D-glucosamine. UTP + N-Acetyl-alpha-D-glucosamine 1-phosphate <=> Diphosphate + UDP-N-acetyl-alpha-D-glucosamine (R00416, EC 2.7.7.23). Catalysed by UDP-N-acetylglucosamine/UDP-N-acetylgalactosamine diphosphorylase: SPAPADRAFT_62941.

## Proline metabolism (module M00972, complete in this genome)
Step 1: L-Ornithine <=> L-Glutamate 5-semialdehyde. L-Ornithine + 2-Oxoglutarate <=> L-Glutamate 5-semialdehyde + L-Glutamate (R00667, EC 2.6.1.13). Catalysed by ornithine--oxo-acid transaminase: SPAPADRAFT_62527.
Step 2: L-Glutamate 5-semialdehyde <=> (S)-1-Pyrroline-5-carboxylate. L-Glutamate 5-semialdehyde <=> (S)-1-Pyrroline-5-carboxylate + H2O (R03314). Non-enzymatic.
Step 3: (S)-1-Pyrroline-5-carboxylate <=> L-Proline. L-Proline + NAD+ <=> (S)-1-Pyrroline-5-carboxylate + NADH + H+ (R01248, EC 1.5.1.2). Catalysed by pyrroline-5-carboxylate reductase: SPAPADRAFT_141869. Alternatively: L-Proline + NADP+ <=> (S)-1-Pyrroline-5-carboxylate + NADPH + H+ (R01251, EC 1.5.1.2). Catalysed by pyrroline-5-carboxylate reductase: SPAPADRAFT_141869.
Step 4: L-Proline <=> (S)-1-Pyrroline-5-carboxylate. L-Proline + Quinone <=> (S)-1-Pyrroline-5-carboxylate + Hydroquinone (R01253, EC 1.5.5.2). Catalysed by proline dehydrogenase: SPAPADRAFT_62929.

## Serine biosynthesis, glycerate-3P => serine (module M00020, complete in this genome)
Step 1: 3-Phospho-D-glycerate <=> 3-Phosphonooxypyruvate. 3-Phospho-D-glycerate + NAD+ <=> 3-Phosphonooxypyruvate + NADH + H+ (R01513, EC 1.1.1.95). Catalysed by D-3-phosphoglycerate dehydrogenase / 2-oxoglutarate reductase: SPAPADRAFT_61363.
Step 2: 3-Phosphonooxypyruvate <=> O-Phospho-L-serine. O-Phospho-L-serine + 2-Oxoglutarate <=> 3-Phosphonooxypyruvate + L-Glutamate (R04173, EC 2.6.1.52). Catalysed by phosphoserine aminotransferase: SPAPADRAFT_60393.
Step 3: O-Phospho-L-serine <=> L-Serine. O-Phospho-L-serine + H2O <=> L-Serine + Orthophosphate (R00582, EC 3.1.3.3). Catalysed by phosphoserine phosphatase: SPAPADRAFT_60783.

## Phenylalanine biosynthesis, chorismate => phenylpyruvate => phenylalanine (module M00024, complete in this genome)
Step 1: Chorismate <=> Prephenate (R01715, EC 5.4.99.5). Catalysed by chorismate mutase: SPAPADRAFT_58336.
Step 2: Prephenate <=> Phenylpyruvate. Prephenate <=> Phenylpyruvate + H2O + CO2 (R01373, EC 4.2.1.51). Catalysed by prephenate dehydratase: SPAPADRAFT_61899.
Step 3: Phenylpyruvate <=> L-Phenylalanine. L-Phenylalanine + 2-Oxoglutarate <=> Phenylpyruvate + L-Glutamate (R00694, EC 2.6.1.1, 2.6.1.5, 2.6.1.57, 2.6.1.9). Catalysed by histidinol-phosphate aminotransferase: SPAPADRAFT_51900; aromatic amino acid aminotransferase I / 2-aminoadipate transaminase: SPAPADRAFT_60926; aspartate aminotransferase, cytoplasmic: AAT2 (SPAPADRAFT_59375), SPAPADRAFT_62672; aspartate aminotransferase, mitochondrial: SPAPADRAFT_60646.

## Tyrosine biosynthesis, chorismate => HPP => tyrosine (module M00025, complete in this genome)
Step 1: Chorismate <=> Prephenate. Reaction R01715 (SPAPADRAFT_58336), as in step 1 of module M00024.
Step 2: Prephenate <=> 3-(4-Hydroxyphenyl)pyruvate. Prephenate + NADP+ <=> 3-(4-Hydroxyphenyl)pyruvate + CO2 + NADPH + H+ (R01730, EC 1.3.1.13). Catalysed by prephenate dehydrogenase (NADP+): SPAPADRAFT_58638.
Step 3: 3-(4-Hydroxyphenyl)pyruvate <=> L-Tyrosine. L-Tyrosine + 2-Oxoglutarate <=> 3-(4-Hydroxyphenyl)pyruvate + L-Glutamate (R00734, EC 2.6.1.1, 2.6.1.5, 2.6.1.57, 2.6.1.9). Catalysed by histidinol-phosphate aminotransferase: SPAPADRAFT_51900; aromatic amino acid aminotransferase I / 2-aminoadipate transaminase: SPAPADRAFT_60926; aspartate aminotransferase, cytoplasmic: AAT2, SPAPADRAFT_62672; aspartate aminotransferase, mitochondrial: SPAPADRAFT_60646.

## C10-C20 isoprenoid biosynthesis, non-plant eukaryotes (module M00367, complete in this genome)
Step 1: Dimethylallyl diphosphate + Isopentenyl diphosphate <=> Geranyl diphosphate. Dimethylallyl diphosphate + Isopentenyl diphosphate <=> Diphosphate + Geranyl diphosphate (R01658, EC 2.5.1.1). Catalysed by farnesyl diphosphate synthase: SPAPADRAFT_60359; geranylgeranyl diphosphate synthase, type III: SPAPADRAFT_61280.
Step 2: Geranyl diphosphate + Isopentenyl diphosphate <=> trans,trans-Farnesyl diphosphate. Geranyl diphosphate + Isopentenyl diphosphate <=> Diphosphate + trans,trans-Farnesyl diphosphate (R02003, EC 2.5.1.10). Catalysed by farnesyl diphosphate synthase: SPAPADRAFT_60359; geranylgeranyl diphosphate synthase, type III: SPAPADRAFT_61280.
Step 3: trans,trans-Farnesyl diphosphate + Isopentenyl diphosphate <=> Geranylgeranyl diphosphate. trans,trans-Farnesyl diphosphate + Isopentenyl diphosphate <=> Diphosphate + Geranylgeranyl diphosphate (R02061, EC 2.5.1.29). Catalysed by geranylgeranyl diphosphate synthase, type III: SPAPADRAFT_61280.

## Proline biosynthesis, glutamate => proline (module M00015, complete in this genome)
Step 1: L-Glutamate <=> L-Glutamyl 5-phosphate. ATP + L-Glutamate <=> ADP + L-Glutamyl 5-phosphate (R00239, EC 2.7.2.11). Catalysed by glutamate 5-kinase: SPAPADRAFT_59043.
Step 2: L-Glutamyl 5-phosphate <=> L-Glutamate 5-semialdehyde. L-Glutamate 5-semialdehyde + Orthophosphate + NADP+ <=> L-Glutamyl 5-phosphate + NADPH + H+ (R03313, EC 1.2.1.41). Catalysed by glutamate-5-semialdehyde dehydrogenase: SPAPADRAFT_62440.
Step 3: L-Glutamate 5-semialdehyde <=> (S)-1-Pyrroline-5-carboxylate. L-Glutamate 5-semialdehyde <=> (S)-1-Pyrroline-5-carboxylate + H2O (R03314). Non-enzymatic.
Step 4: (S)-1-Pyrroline-5-carboxylate <=> L-Proline. Reaction R01251 (SPAPADRAFT_141869), as in step 3 of module M00972.

## Acylglycerol degradation (module M00098, complete in this genome)
Step 1: Triacylglycerol <=> 1,2-Diacyl-sn-glycerol. Triacylglycerol + H2O <=> 1,2-Diacyl-sn-glycerol + Fatty acid (R02250, EC 3.1.1.3). Catalysed by triacylglycerol lipase: SPAPADRAFT_145590; TAG lipase / steryl ester hydrolase / phospholipase A2 / LPA acyltransferase: SPAPADRAFT_51244; TAG lipase / lysophosphatidylethanolamine acyltransferase: SPAPADRAFT_62588; lipase ATG15: SPAPADRAFT_57183.
Step 2: 1,2-Diacyl-sn-glycerol <=> 1-Acylglycerol. 1,2-Diacyl-sn-glycerol + H2O <=> 1-Acylglycerol + Fatty acid (R02687, EC 3.1.1.3). Catalysed by triacylglycerol lipase: SPAPADRAFT_145590; TAG lipase / steryl ester hydrolase / phospholipase A2 / LPA acyltransferase: SPAPADRAFT_51244; TAG lipase / lysophosphatidylethanolamine acyltransferase: SPAPADRAFT_62588; lipase ATG15: SPAPADRAFT_57183.
Step 3: 1-Acylglycerol <=> Glycerol. 1-Acylglycerol + H2O <=> Glycerol + Fatty acid (R01351, EC 3.1.1.23). Catalysed by acylglycerol lipase: SPAPADRAFT_61472, SPAPADRAFT_63786.

## UDP-Glc biosynthesis, Glc => UDP-Glc (module M00549, complete in this genome)
Step 1: alpha-D-Glucose <=> alpha-D-Glucose 6-phosphate. Reaction R01786 (GLK1, SPAPADRAFT_59652, SPAPADRAFT_61748), as in step 1 of module M00001.
Step 2: alpha-D-Glucose 6-phosphate <=> D-Glucose 1-phosphate. D-Glucose 1-phosphate <=> alpha-D-Glucose 6-phosphate (R00959, EC 5.4.2.2). Catalysed by phosphoglucomutase: PGM2 (SPAPADRAFT_59795), SPAPADRAFT_62449.
Step 3: D-Glucose 1-phosphate <=> UDP-glucose. UTP + D-Glucose 1-phosphate <=> Diphosphate + UDP-glucose (R00289, EC 2.7.7.9). Catalysed by UTP--glucose-1-phosphate uridylyltransferase: UGP1 (SPAPADRAFT_134841).

## Phosphatidylcholine (PC) biosynthesis, PE => PC (module M00091, complete in this genome)
Step 1: Phosphatidylethanolamine <=> Phosphatidyl-N-methylethanolamine. S-Adenosyl-L-methionine + Phosphatidylethanolamine <=> S-Adenosyl-L-homocysteine + Phosphatidyl-N-methylethanolamine (R02056, EC 2.1.1.17). Catalysed by phosphatidylethanolamine/phosphatidyl-N-methylethanolamine N-methyltransferase: SPAPADRAFT_56542; phosphatidylethanolamine N-methyltransferase: SPAPADRAFT_54514.
Step 2: Phosphatidyl-N-methylethanolamine <=> Phosphatidyl-N-dimethylethanolamine. S-Adenosyl-L-methionine + Phosphatidyl-N-methylethanolamine <=> S-Adenosyl-L-homocysteine + Phosphatidyl-N-dimethylethanolamine (R03424, EC 2.1.1.71). Catalysed by phosphatidylethanolamine/phosphatidyl-N-methylethanolamine N-methyltransferase: SPAPADRAFT_56542.
Step 3: Phosphatidyl-N-dimethylethanolamine <=> Phosphatidylcholine. S-Adenosyl-L-methionine + Phosphatidyl-N-dimethylethanolamine <=> S-Adenosyl-L-homocysteine + Phosphatidylcholine (R01320, EC 2.1.1.71). Catalysed by phosphatidylethanolamine/phosphatidyl-N-methylethanolamine N-methyltransferase: SPAPADRAFT_56542.

## Phosphatidylethanolamine (PE) biosynthesis, ethanolamine => PE (module M00092, complete in this genome)
Step 1: Ethanolamine <=> Ethanolamine phosphate. ATP + Ethanolamine <=> ADP + Ethanolamine phosphate (R01468, EC 2.7.1.82). Catalysed by ethanolamine kinase: SPAPADRAFT_52945.
Step 2: Ethanolamine phosphate <=> CDP-ethanolamine. CTP + Ethanolamine phosphate <=> Diphosphate + CDP-ethanolamine (R02038, EC 2.7.7.14). Catalysed by ethanolamine-phosphate cytidylyltransferase: SPAPADRAFT_60920.
Step 3: CDP-ethanolamine <=> Phosphatidylethanolamine. CDP-ethanolamine + 1,2-Diacyl-sn-glycerol <=> CMP + Phosphatidylethanolamine (R02057, EC 2.7.8.1). Catalysed by ethanolaminephosphotransferase: SPAPADRAFT_63683.

## Phosphatidylethanolamine (PE) biosynthesis, PA => PS => PE (module M00093, complete in this genome)
Step 1: Phosphatidate <=> CDP-diacylglycerol. CTP + Phosphatidate <=> Diphosphate + CDP-diacylglycerol (R01799, EC 2.7.7.41). Catalysed by phosphatidate cytidylyltransferase: SPAPADRAFT_61264.
Step 2: CDP-diacylglycerol <=> Phosphatidylserine. CDP-diacylglycerol + L-Serine <=> CMP + Phosphatidylserine (R01800, EC 2.7.8.8). Catalysed by CDP-diacylglycerol---serine O-phosphatidyltransferase: SPAPADRAFT_58460.
Step 3: Phosphatidylserine <=> Phosphatidylethanolamine. Phosphatidylserine <=> Phosphatidylethanolamine + CO2 (R02055, EC 4.1.1.65). Catalysed by phosphatidylserine decarboxylase: SPAPADRAFT_156773, SPAPADRAFT_47863.

## Arginine biosynthesis, ornithine => arginine (module M00844, complete in this genome)
Step 1: Carbamoyl phosphate + L-Ornithine <=> L-Citrulline. Carbamoyl phosphate + L-Ornithine <=> Orthophosphate + L-Citrulline (R01398, EC 2.1.3.3). Catalysed by ornithine carbamoyltransferase: OTC/ARG3 (SPAPADRAFT_63324).
Step 2: L-Citrulline + L-Aspartate <=> N-(L-Arginino)succinate. ATP + L-Citrulline + L-Aspartate <=> AMP + Diphosphate + N-(L-Arginino)succinate (R01954, EC 6.3.4.5). Catalysed by argininosuccinate synthase: SPAPADRAFT_59976.
Step 3: N-(L-Arginino)succinate <=> L-Arginine + Fumarate. N-(L-Arginino)succinate <=> Fumarate + L-Arginine (R01086, EC 4.3.2.1). Catalysed by argininosuccinate lyase: ARG4 (SPAPADRAFT_144378).

## Glycogen biosynthesis, glucose-1P => glycogen/starch (module M00854, complete in this genome)
Step 1: D-Glucose 1-phosphate <=> UDP-glucose. Reaction R00289 (UGP1), as in step 3 of module M00549.
Step 2: UDP-glucose <=> Amylose. UDP-glucose + Amylose <=> UDP + Amylose (R00292, EC 2.4.1.11). Catalysed by glycogen synthase: SPAPADRAFT_59970; glycogenin: SPAPADRAFT_140797, SPAPADRAFT_63932.
Step 3: From the substrate of step 1: D-Glucose 1-phosphate <=> ADP-glucose. Reaction R00948. No gene is listed for this step.
Step 4: ADP-glucose <=> Amylose. Reaction R02421. No gene is listed for this step.
Step 5: Amylose <=> Starch (R02110, EC 2.4.1.18). Catalysed by 1,4-alpha-glucan branching enzyme: SPAPADRAFT_63457.

## GDP-Man biosynthesis, Man => GDP-Man (module M01015, complete in this genome)
Step 1: D-Mannose <=> D-Mannose 6-phosphate. ATP + D-Mannose <=> ADP + D-Mannose 6-phosphate (R01326, EC 2.7.1.1). Catalysed by hexokinase: GLK1, SPAPADRAFT_59652, SPAPADRAFT_61748.
Step 2: D-Mannose 6-phosphate <=> D-Mannose 1-phosphate (R01818, EC 5.4.2.8). Catalysed by phosphomannomutase: SPAPADRAFT_57959.
Step 3: D-Mannose 1-phosphate <=> GDP-mannose. GTP + D-Mannose 1-phosphate <=> Diphosphate + GDP-mannose (R00885, EC 2.7.7.13). Catalysed by mannose-1-phosphate guanylyltransferase: SPAPADRAFT_61543, PSA1 (SPAPADRAFT_62494).

## Polyamine biosynthesis, arginine => ornithine => putrescine (module M00134, complete in this genome)
Step 1: L-Arginine <=> L-Ornithine. L-Arginine + H2O <=> L-Ornithine + Urea (R00551, EC 3.5.3.1). Catalysed by arginase: SPAPADRAFT_62963.
Step 2: L-Ornithine <=> Putrescine. L-Ornithine <=> Putrescine + CO2 (R00670, EC 4.1.1.17). Catalysed by ornithine decarboxylase: SPAPADRAFT_133178.

## Cysteine biosynthesis, homocysteine + serine => cysteine (module M00338, complete in this genome)
Step 1: L-Serine + L-Homocysteine <=> L-Cystathionine. L-Serine + L-Homocysteine <=> L-Cystathionine + H2O (R01290, EC 4.2.1.22). Catalysed by cystathionine beta-synthase: CYS4 (SPAPADRAFT_131723).
Step 2: L-Cystathionine <=> L-Cysteine. L-Cystathionine + H2O <=> L-Cysteine + Ammonia + 2-Oxobutanoate (R01001, EC 4.4.1.1). Catalysed by cystathionine gamma-lyase: CYS3 (SPAPADRAFT_59236).

## Sphingosine degradation (module M00100, complete in this genome)
Step 1: Sphingosine <=> Sphingosine 1-phosphate. Sphingosine + ATP <=> Sphingosine 1-phosphate + ADP (R01926, EC 2.7.1.91). Catalysed by sphingosine kinase: SPAPADRAFT_55773.
Step 2: Sphingosine 1-phosphate <=> Ethanolamine phosphate. Sphingosine 1-phosphate <=> Ethanolamine phosphate + Hexadecenal (R06516, EC 4.1.2.27). Catalysed by sphinganine-1-phosphate aldolase: SPAPADRAFT_140932.

## Glycogen degradation, glycogen => glucose-6P (module M00855, complete in this genome)
Step 1: Starch <=> D-Glucose 1-phosphate. Starch + Orthophosphate <=> Amylose + D-Glucose 1-phosphate (R02111, EC 2.4.1.1). Catalysed by glycogen phosphorylase: GPH1 (SPAPADRAFT_144470); glycogen debranching enzyme: SPAPADRAFT_132625.
Step 2: D-Glucose 1-phosphate <=> D-Glucose 6-phosphate (R08639, EC 5.4.2.2). Catalysed by phosphoglucomutase: PGM2, SPAPADRAFT_62449.
